One subsystem of iJO1366_Atsumi2008 (zakandrewking/hindsight), a genome-scale metabolic model of Escherichia coli str. K-12 substr. MG1655: 22 reactions and 24 genes.

1. Alanyl-tRNA synthetase, EC 6.1.1.7
   TRNA(Ala) + ATP + L-Alanine -> Diphosphate + AMP + L-Alanyl-tRNA(Ala)  (cytosol)
   Genes: alaS

2. Arginyl-tRNA synthetase, EC 6.1.1.19
   ATP + TRNA(Arg) + L-Arginine -> Diphosphate + L-Arginyl-tRNA(Arg) + AMP  (cytosol)
   Genes: argS

3. Asparaginyl-tRNA synthetase, EC 6.1.1.22
   TRNA Asn + ATP + L-Asparagine -> AMP + L-Asparaginyl-tRNA(Asn) + Diphosphate  (cytosol)
   Genes: asnS

4. Aspartyl-tRNA synthetase, EC 6.1.1.12, 6.1.1.23
   ATP + L-Aspartate + TRNA(Asp) -> L-Aspartyl-tRNA(Asp) + Diphosphate + AMP  (cytosol)
   Genes: aspS

5. Cysteinyl-tRNA synthetase, EC 6.1.1.15, 6.1.1.16
   L-Cysteine + ATP + TRNA(Cys) -> L-Cysteinyl-tRNA(Cys) + Diphosphate + AMP  (cytosol)
   Genes: cysS

6. Glutaminyl-tRNA synthetase, EC 6.1.1.18
   ATP + TRNA(Gln) + L-Glutamine -> L-Glutaminyl-tRNA(Gln) + Diphosphate + AMP  (cytosol)
   Genes: glnS

7. Glycyl-tRNA synthetase, EC 6.1.1.14
   ATP + TRNA(Gly) + Glycine -> Glycyl-tRNA(Gly) + Diphosphate + AMP  (cytosol)
   Genes: glyS and glyQ

8. Histidyl-tRNA synthetase, EC 6.1.1.21
   ATP + L-Histidine + TRNA(His) -> L-Histidyl-tRNA(His) + Diphosphate + AMP  (cytosol)
   Genes: hisS

9. Isoleucyl-tRNA synthetase, EC 6.1.1.5
   TRNA(Ile) + ATP + L-Isoleucine -> L-Isoleucyl-tRNA(Ile) + Diphosphate + AMP  (cytosol)
   Genes: ileS

10. Leucyl-tRNA synthetase, EC 6.1.1.4
   L-Leucine + ATP + TRNA(Leu) -> L-Leucyl-tRNA(Leu) + Diphosphate + AMP  (cytosol)
   Genes: leuS

11. Lysyl-tRNA synthetase, EC 6.1.1.6
   TRNA(Lys) + L-Lysine + ATP -> Diphosphate + AMP + L-Lysine-tRNA (Lys)  (cytosol)
   Genes: lysU or lysS

12. Methionyl-tRNA synthetase, EC 6.1.1.10
   ATP + L-Methionine + TRNA(Met) -> L-Methionyl-tRNA (Met) + Diphosphate + AMP  (cytosol)
   Genes: metG

13. Methionyl-tRNA formyltransferase, EC 2.1.2.9
   10-Formyltetrahydrofolate + L-Methionyl-tRNA (Met) -> H+ + N-Formylmethionyl-tRNA + 5,6,7,8-Tetrahydrofolate  (cytosol)
   Genes: fmt

14. Phenylalanyl-tRNA synthetase, EC 6.1.1.20
   TRNA(Phe) + ATP + L-Phenylalanine -> Diphosphate + AMP + L-Phenylalanyl-tRNA(Phe)  (cytosol)
   Genes: pheT and pheS

15. Prolyl-tRNA synthetase, EC 6.1.1.15
   ATP + TRNA(Pro) + L-Proline -> Diphosphate + L-Prolyl-tRNA(Pro) + AMP  (cytosol)
   Genes: proS

16. Seryl-tRNA synthetase, EC 6.1.1.11
   ATP + L-Serine + TRNA(Ser) -> Diphosphate + L-Seryl-tRNA(Ser) + AMP  (cytosol)
   Genes: serS

17. Seryl-tRNA synthetase (selenocystein), EC 6.1.1.11
   TRNA(SeCys) + ATP + L-Serine -> Diphosphate + L-Seryl-tRNA(Sec) + AMP  (cytosol)
   Genes: serS

18. Selenocysteine synthase, EC 2.9.1.1
   L-Seryl-tRNA(Sec) + Selenophosphate -> H+ + Phosphate + L-Selenocysteinyl-tRNA(Sec)  (cytosol)
   Genes: selA

19. Threonyl-tRNA synthetase, EC 6.1.1.3
   ATP + L-Threonine + TRNA(Thr) -> L-Threonyl-tRNA(Thr) + Diphosphate + AMP  (cytosol)
   Genes: thrS

20. Tryptophanyl-tRNA synthetase, EC 6.1.1.2
   ATP + TRNA(Trp) + L-Tryptophan -> Diphosphate + AMP + L-Tryptophanyl-tRNA(Trp)  (cytosol)
   Genes: trpS

21. Tyrosyl-tRNA synthetase, EC 6.1.1.1
   ATP + TRNA(Tyr) + L-Tyrosine -> Diphosphate + L-Tyrosyl-tRNA(Tyr) + AMP  (cytosol)
   Genes: tyrS

22. Valyl-tRNA synthetase, EC 6.1.1.9
   ATP + TRNA(Val) + L-Valine -> L-Valyl-tRNA(Val) + Diphosphate + AMP  (cytosol)
   Genes: valS

Subsystem: tRNA Charging